AGORA2 Lactobacillus paracasei subsp paracasei Lpp120: genome-scale metabolic model of Lactobacillus paracasei subsp paracasei Lpp120 (version 2.01)
AGORA2 reconstructs the metabolism of human-associated microbes: drafts from KBase/ModelSEED refined with the DEMETER pipeline (Heinken et al. 2023, PMID 36658342).

The model has 1433 reactions, 1385 metabolites and 975 genes. Metabolites by compartment: cytoplasm 1218, extracellular 167.
Reactions are grouped by the subsystem they have in other AGORA2 strains.

Subsystems (reactions, genes):
- Exchange/demand reaction: 183, 126
- Glycerophospholipid metabolism: 173, 55
- Transport, extracellular: 162, 149
- Fatty acid synthesis: 103, 6
- Nucleotide interconversion: 65, 56
- Cell wall biosynthesis: 60, 40
- Glycolysis/gluconeogenesis: 35, 60
- Xenobiotics metabolism: 28, 23
- Pyruvate metabolism: 22, 36
- Pyrimidine synthesis: 22, 16
- Ubiquinone and other terpenoid-quinone biosynthesis: 21, 4
- Starch and sucrose metabolism: 20, 23
- Folate metabolism: 19, 17
- Pentose phosphate pathway: 19, 30
- Peptide metabolism: 18, 1
- Valine, leucine, and isoleucine metabolism: 17, 12
- Methionine and cysteine metabolism: 17, 25
- Flavonoid, isoflavonoid, and polyphenol metabolism: 17, 19
- Fructose and mannose metabolism: 16, 29
- Histidine metabolism: 15, 19
- Vitamin B12 metabolism: 14, 6
- Glycine, serine, alanine, and threonine metabolism: 14, 15
- Pentose and glucuronate interconversions: 13, 13
- Aminosugar metabolism: 13, 20
- Purine catabolism: 12, 14
- NAD metabolism: 12, 13
- Lysine metabolism: 11, 14
- Arginine and proline metabolism: 11, 10
- Fatty acid oxidation: 11, 9
- Purine synthesis: 11, 14
- Miscellaneous: 11, 15
- Respiration: 11, 23
- CoA synthesis: 10, 10
- Propanoate metabolism: 10, 21
- Alanine and aspartate metabolism: 10, 12
- Glyoxylate and dicarboxylate metabolism: 10, 11
- Beta-alanine metabolism: 9, 15
- Pyrimidine catabolism: 9, 13
- Tryptophan metabolism: 9, 11
- Thiamine metabolism: 9, 13
- Terpenoid backbone biosynthesis: 9, 9
- Phenylalanine metabolism: 9, 9
- Galactose metabolism: 9, 16
- Sulfur metabolism: 8, 12
- Glutathione metabolism: 8, 7
- Vitamin B6 metabolism: 7, 9
- Plant polysaccharide degradation: 7, 10
- Glutamate metabolism: 7, 10
- Citric acid cycle: 6, 9
- Squalene and cholesterol synthesis: 6, 10
- Heme synthesis: 6, 1
- Tyrosine metabolism: 5, 11
- Urea cycle: 5, 5
- Cholesterol metabolism: 5, 6
- Vitamin B2 metabolism: 5, 10
- O-glycan degradation: 5, 6
- Nucleotide salvage pathway: 4, 6
- Sphingolipid metabolism: 4, 7
- N-glycan degradation: 4, 6
- Inositol phosphate metabolism: 4, 3
- Vitamin A metabolism: 4, 5
- Butanoate metabolism: 3, 5
- Biotin metabolism: 3, 8
- Bile acid metabolism: 3, 3
- Tetrahydrobiopterin metabolism: 3, 1
- Nucleotide sugar metabolism: 3, 6
- Others: 3, 5
- Benzoate degradation: 2, 6
- Tropane, piperidine and pyridine alkaloid biosynthesis: 2, 1
- Atrazine degradation: 2, 2
- C5-branched dibasic acid metabolism: 2, 3
- tRNA Charging: 2, 1
- Lipopolysaccharide biosynthesis: 2, 3
- Bile acid synthesis: 2, 3
- Selenoamino acid metabolism: 2, 3
- Histone phosphorylation: 2, 6
- Limonene and pinene degradation: 2, 2
- Unassigned: 2, 8
- ROS detoxification: 2, 3
- Toluene degradation: 1, 1
- Drug metabolism: 1, 1
- Ascorbate and aldarate metabolism: 1, 2
- Geraniol degradation: 1, 2
- Arachidonic acid metabolism: 1, 1
- Cyanoamino acid metabolism: 1, 2
- Oxidative phosphorylation: 1, 4
- Lipoate metabolism: 1, 1
- Carbon fixation in photosynthetic organisms: 1, 3
- Transport: 1, 0
- CoA catabolism: 1, 1
- Reactions with no subsystem: 1, 0